One subsystem of EMBL GEMs Bacillus pumilus SH B9, a genome-scale metabolic model of Bacillus pumilus SH B9: 4 reactions and 3 genes.
The model file names no subsystems; reactions are grouped by the subsystem or pathway that their identifiers have in BiGG, VMH, KEGG or MetaCyc, so a group may be only a fragment of its pathway.

reaction | equation | compartment | EC | gene rule | PMID
Betaine-aldehyde dehydrogenase | Betaine aldehyde + H2O + Nicotinamide adenine dinucleotide => Glycine betaine + 2 H+ + Nicotinamide adenine dinucleotide - reduced | cytosol | 1.2.1.8 | WP_061409269.1 | -
Betaine-homocysteine S-methyltransferase | Glycine betaine + L-Homocysteine => L-Methionine + N,N-Dimethylglycine | cytosol | 2.1.1.5 | - | -
DMGDH | Flavin adenine dinucleotide oxidized + H2O + N,N-Dimethylglycine <=> Flavin adenine dinucleotide reduced + Formaldehyde + Sarcosine | cytosol | - | - | -
Glycine-cleavage complex | Glycine + H+ + Lipoylprotein => CO2 + S Aminomethyldihydrolipoylprotein | cytosol | 1.4.4.2 | WP_058014693.1 and WP_061408544.1 | -

Genes: WP_061409269.1, WP_058014693.1, WP_061408544.1

Subsystem: Glycine, serine and threonine metabolism